One subsystem of EMBL GEMs Lactobacillus buchneri CD034, a genome-scale metabolic model of Lactobacillus buchneri CD034: 6 reactions and 4 genes.
The model file names no subsystems; reactions are grouped by the subsystem or pathway that their identifiers have in BiGG, VMH, KEGG or MetaCyc, so a group may be only a fragment of its pathway.

1. Adenylate kinase (Inorganic triphosphate), EC 2.7.4.3
   AMP + Inorganic triphosphate <=> ADP + Diphosphate  (cytosol)
   Genes: WP_014940329.1

2. CMP deaminase, EC 3.5.4.12
   CMP + H+ + H2O => Ammonium + UMP  (cytosol)
   Genes: KE627_RS09735

3. CTP synthase  NH3, EC 6.3.4.2
   ATP + Ammonium + UTP => ADP + CTP + 2 H+ + Phosphate  (cytosol)
   Genes: WP_014940248.1

4. 5-Methylcytosine aminohydrolase, EC 3.5.4.1
   H+ + H2O + 5-Methylcytosine <=> Ammonium + Thymine  (cytosol)
   Genes: WP_014940156.1

5. Nicotinamide adenine dinucleotide phosphate cyclase
   NADP+ => NMN + 3',5'-cyclic adenosine monophosphate-2'-phosphate  (cytosol)

6. 3',5'-cyclic adenylate-2'-phosphate 2'-phosphatase
   H2O + 3',5'-cyclic adenosine monophosphate-2'-phosphate => CAMP + H+ + Phosphate  (cytosol)

Subsystem: Nucleotide Metabolism